Keratan sulfate degradation in Homo sapiens
Subsystem of blankName (saracardoso/Metabolic_Models), a genome-scale metabolic model of Homo sapiens. It holds 76 reactions and 13 genes.

1. MAR07373, EC 3.2.1.51
   H2O + keratan sulfate I -> 6-deoxy-L-galactose + keratan sulfate I, degradation product 1  (extracellular)
   Genes: FUCA2 or FUCA1
   MetaNetX MNXR99685 Closed in the default model.

2. MAR07375, EC 3.2.1.51
   H2O + keratan sulfate I -> 6-deoxy-L-galactose + keratan sulfate I, degradation product 1  (lysosome)
   Genes: FUCA2 or FUCA1
   MetaNetX MNXR99685

3. MAR07376, EC 3.5.1.26
   H2O + keratan sulfate I, degradation product 1 -> [protein]-L-asparagine + keratan sulfate I, degradation product 2  (lysosome)
   Genes: AGA
   MetaNetX MNXR100044

4. MAR07377, EC 3.2.1.96
   H2O + keratan sulfate I, degradation product 2 -> keratan sulfate I, degradation product 3 + N-acetylglucosamine  (lysosome)
   Genes: ENGASE
   MetaNetX MNXR97921

5. MAR07378, EC 3.1.6.4, 3.2.1.18, 3.2.1.23, 3.4.16.5
   H2O + keratan sulfate I, degradation product 3 -> keratan sulfate I, degradation product 4 + N-acetylneuraminate  (lysosome)
   Genes: CTSA and GALNS and GLB1 and NEU1
   MetaNetX MNXR104386

6. MAR07379, EC 3.1.6.4, 3.2.1.18, 3.2.1.23, 3.4.16.5
   H2O + keratan sulfate I, degradation product 4 -> H+ + keratan sulfate I, degradation product 5 + sulfate  (lysosome)
   Genes: CTSA and GALNS and GLB1 and NEU1
   MetaNetX MNXR104209

7. MAR07380, EC 3.1.6.4, 3.2.1.18, 3.2.1.23, 3.4.16.5
   2 H2O + keratan sulfate I, degradation product 5 -> 2 galactose + keratan sulfate I, degradation product 6  (lysosome)
   Genes: CTSA and GALNS and GLB1 and NEU1
   MetaNetX MNXR99946

8. MAR07381, EC 3.1.6.14
   H2O + keratan sulfate I, degradation product 6 -> H+ + keratan sulfate I, degradation product 7 + sulfate  (lysosome)
   Genes: GNS
   MetaNetX MNXR104210 Closed in the default model.

9. MAR07383, EC 3.2.1.52
   2 H2O + keratan sulfate I, degradation product 7 -> keratan sulfate I, degradation product 8 + 2 N-acetylglucosamine  (lysosome)
   Genes: HEXB or HEXD or HEXA
   MetaNetX MNXR101809 Closed in the default model.

10. MAR07384, EC 3.1.6.4, 3.2.1.18, 3.2.1.23, 3.4.16.5
   H2O + keratan sulfate I, degradation product 8 -> galactose + keratan sulfate I, degradation product 9  (lysosome)
   Genes: CTSA and GALNS and GLB1 and NEU1
   MetaNetX MNXR99947

11. MAR07385, EC 3.1.6.14
   H2O + keratan sulfate I, degradation product 9 -> H+ + keratan sulfate I, degradation product 10 + sulfate  (lysosome)
   Genes: GNS
   MetaNetX MNXR104211 Closed in the default model.

12. MAR07386, EC 3.2.1.52
   H2O + keratan sulfate I, degradation product 10 -> keratan sulfate I, degradation product 11 + N-acetylglucosamine  (lysosome)
   Genes: HEXB or HEXD or HEXA
   MetaNetX MNXR101810 Closed in the default model.

13. MAR07388, EC 3.1.6.4, 3.2.1.18, 3.2.1.23, 3.4.16.5
   H2O + keratan sulfate I, degradation product 11 -> galactose + keratan sulfate I, degradation product 12  (lysosome)
   Genes: CTSA and GALNS and GLB1 and NEU1
   MetaNetX MNXR99948

14. MAR07389, EC 3.1.6.14
   H2O + keratan sulfate I, degradation product 12 -> H+ + keratan sulfate I, degradation product 13 + sulfate  (lysosome)
   Genes: GNS
   MetaNetX MNXR104212 Closed in the default model.

15. MAR07390, EC 3.2.1.52
   H2O + keratan sulfate I, degradation product 13 -> keratan sulfate I, degradation product 14 + N-acetylglucosamine  (lysosome)
   Genes: HEXB or HEXD or HEXA
   MetaNetX MNXR101811 Closed in the default model.

16. MAR07392, EC 3.1.6.4, 3.2.1.18, 3.2.1.23, 3.4.16.5
   H2O + keratan sulfate I, degradation product 14 -> galactose + keratan sulfate I, degradation product 15  (lysosome)
   Genes: CTSA and GALNS and GLB1 and NEU1
   MetaNetX MNXR99949

17. MAR07393, EC 3.1.6.14
   H2O + keratan sulfate I, degradation product 15 -> H+ + keratan sulfate I, degradation product 16 + sulfate  (lysosome)
   Genes: GNS
   MetaNetX MNXR104213 Closed in the default model.

18. MAR07394, EC 3.2.1.52
   H2O + keratan sulfate I, degradation product 16 -> keratan sulfate I, degradation product 17 + N-acetylglucosamine  (lysosome)
   Genes: HEXB or HEXD or HEXA
   MetaNetX MNXR101812 Closed in the default model.

19. MAR07396, EC 3.1.6.4, 3.2.1.18, 3.2.1.23, 3.4.16.5
   H2O + keratan sulfate I, degradation product 17 -> galactose + keratan sulfate I, degradation product 18  (lysosome)
   Genes: CTSA and GALNS and GLB1 and NEU1
   MetaNetX MNXR99950

20. MAR07397, EC 3.1.6.14
   H2O + keratan sulfate I, degradation product 18 -> H+ + keratan sulfate I, degradation product 19 + sulfate  (lysosome)
   Genes: GNS
   MetaNetX MNXR104214 Closed in the default model.

21. MAR07399, EC 3.2.1.52
   H2O + keratan sulfate I, degradation product 19 -> keratan sulfate I, degradation product 20 + N-acetylglucosamine  (lysosome)
   Genes: HEXB or HEXD or HEXA
   MetaNetX MNXR101813 Closed in the default model.

22. MAR07400, EC 3.1.6.4, 3.2.1.18, 3.2.1.23, 3.4.16.5
   H2O + keratan sulfate I, degradation product 20 -> galactose + keratan sulfate I, degradation product 21  (lysosome)
   Genes: CTSA and GALNS and GLB1 and NEU1
   MetaNetX MNXR99951

23. MAR07401, EC 3.1.6.14
   H2O + keratan sulfate I, degradation product 21 -> H+ + keratan sulfate I, degradation product 22 + sulfate  (lysosome)
   Genes: GNS
   MetaNetX MNXR104215 Closed in the default model.

24. MAR07402, EC 3.2.1.52
   H2O + keratan sulfate I, degradation product 22 -> keratan sulfate I, degradation product 23 + N-acetylglucosamine  (lysosome)
   Genes: HEXB or HEXD or HEXA
   MetaNetX MNXR101814 Closed in the default model.

25. MAR07404, EC 3.1.6.4, 3.2.1.18, 3.2.1.23, 3.4.16.5
   H2O + keratan sulfate I, degradation product 23 -> galactose + keratan sulfate I, degradation product 24  (lysosome)
   Genes: CTSA and GALNS and GLB1 and NEU1
   MetaNetX MNXR99952

26. MAR07405, EC 3.1.6.14
   H2O + keratan sulfate I, degradation product 24 -> H+ + keratan sulfate I, degradation product 25 + sulfate  (lysosome)
   Genes: GNS
   MetaNetX MNXR104216 Closed in the default model.

27. MAR07406, EC 3.2.1.52
   H2O + keratan sulfate I, degradation product 25 -> keratan sulfate I, degradation product 26 + N-acetylglucosamine  (lysosome)
   Genes: HEXB or HEXD or HEXA
   MetaNetX MNXR101815 Closed in the default model.

28. MAR07408, EC 3.1.6.4, 3.2.1.18, 3.2.1.23, 3.4.16.5
   H2O + keratan sulfate I, degradation product 26 -> galactose + keratan sulfate I, degradation product 27  (lysosome)
   Genes: CTSA and GALNS and GLB1 and NEU1
   MetaNetX MNXR99934

29. MAR07409, EC 3.1.6.14
   H2O + keratan sulfate I, degradation product 27 -> H+ + keratan sulfate I, degradation product 28 + sulfate  (lysosome)
   Genes: GNS
   MetaNetX MNXR104217 Closed in the default model.

30. MAR07410, EC 3.2.1.52
   H2O + keratan sulfate I, degradation product 28 -> keratan sulfate I, degradation product 29 + N-acetylglucosamine  (lysosome)
   Genes: HEXB or HEXD or HEXA
   MetaNetX MNXR101816 Closed in the default model.

31. MAR07412, EC 3.1.6.4, 3.2.1.18, 3.2.1.23, 3.4.16.5
   H2O + keratan sulfate I, degradation product 29 -> galactose + keratan sulfate I, degradation product 30  (lysosome)
   Genes: CTSA and GALNS and GLB1 and NEU1
   MetaNetX MNXR99935

32. MAR07413, EC 3.1.6.14
   H2O + keratan sulfate I, degradation product 30 -> H+ + keratan sulfate I, degradation product 31 + sulfate  (lysosome)
   Genes: GNS
   MetaNetX MNXR104218 Closed in the default model.

33. MAR07414, EC 3.2.1.52
   H2O + keratan sulfate I, degradation product 31 -> keratan sulfate I, degradation product 32 + N-acetylglucosamine  (lysosome)
   Genes: HEXB or HEXD or HEXA
   MetaNetX MNXR101817 Closed in the default model.

34. MAR07416, EC 3.1.6.4, 3.2.1.18, 3.2.1.23, 3.4.16.5
   H2O + keratan sulfate I, degradation product 32 -> galactose + keratan sulfate I, degradation product 33  (lysosome)
   Genes: CTSA and GALNS and GLB1 and NEU1
   MetaNetX MNXR99936

35. MAR07417, EC 3.1.6.14
   H2O + keratan sulfate I, degradation product 33 -> H+ + keratan sulfate I, degradation product 34 + sulfate  (lysosome)
   Genes: GNS
   MetaNetX MNXR104220 Closed in the default model.

36. MAR07419, EC 3.2.1.52
   H2O + keratan sulfate I, degradation product 34 -> keratan sulfate I, degradation product 35 + N-acetylglucosamine  (lysosome)
   Genes: HEXB or HEXD or HEXA
   MetaNetX MNXR101818 Closed in the default model.

37. MAR07420, EC 3.1.6.4, 3.2.1.18, 3.2.1.23, 3.4.16.5
   H2O + keratan sulfate I, degradation product 35 -> galactose + keratan sulfate I, degradation product 36  (lysosome)
   Genes: CTSA and GALNS and GLB1 and NEU1
   MetaNetX MNXR99937

38. MAR07421, EC 3.1.6.14
   H2O + keratan sulfate I, degradation product 36 -> H+ + keratan sulfate I, degradation product 37 + sulfate  (lysosome)
   Genes: GNS
   MetaNetX MNXR104221 Closed in the default model.

39. MAR07422, EC 3.2.1.52
   H2O + keratan sulfate I, degradation product 37 -> keratan sulfate I, degradation product 38 + N-acetylglucosamine  (lysosome)
   Genes: HEXB or HEXD or HEXA
   MetaNetX MNXR101820 Closed in the default model.

40. MAR07424, EC 3.1.6.4, 3.2.1.18, 3.2.1.23, 3.4.16.5
   H2O + keratan sulfate I, degradation product 38 -> galactose + keratan sulfate I, degradation product 39  (lysosome)
   Genes: CTSA and GALNS and GLB1 and NEU1
   MetaNetX MNXR99938

41. MAR07425, EC 3.2.1.52
   H2O + keratan sulfate I, degradation product 39 -> keratan sulfate I, degradation product 40 + N-acetylglucosamine  (lysosome)
   Genes: HEXB or HEXD or HEXA
   MetaNetX MNXR101821

42. MAR07426, EC 3.1.6.4, 3.2.1.18, 3.2.1.23, 3.4.16.5
   H2O + keratan sulfate I, degradation product 40 -> galactose + keratan sulfate I, degradation product 41  (lysosome)
   Genes: CTSA and GALNS and GLB1 and NEU1
   MetaNetX MNXR99939

43. MAR07427, EC 3.2.1.52
   H2O + keratan sulfate I, degradation product 41 -> (alpha-D-mannosyl)2-beta-D-mannosyl-N-acetylglucosamine + N-acetylglucosamine  (lysosome)
   Genes: HEXB or HEXD or HEXA
   MetaNetX MNXR101822

44. MAR07423, EC 3.2.1.52
   2 H2O + keratan sulfate I, degradation product 36 -> H+ + keratan sulfate I, degradation product 38 + N-acetylglucosamine + sulfate  (lysosome)
   Genes: HEXB or HEXD or HEXA
   MetaNetX MNXR101845

45. MAR07418, EC 3.2.1.52
   2 H2O + keratan sulfate I, degradation product 33 -> H+ + keratan sulfate I, degradation product 35 + N-acetylglucosamine + sulfate  (lysosome)
   Genes: HEXB or HEXD or HEXA
   MetaNetX MNXR101844

46. MAR07415, EC 3.2.1.52
   2 H2O + keratan sulfate I, degradation product 30 -> H+ + keratan sulfate I, degradation product 32 + N-acetylglucosamine + sulfate  (lysosome)
   Genes: HEXB or HEXD or HEXA
   MetaNetX MNXR101843

47. MAR07411, EC 3.2.1.52
   2 H2O + keratan sulfate I, degradation product 27 -> H+ + keratan sulfate I, degradation product 29 + N-acetylglucosamine + sulfate  (lysosome)
   Genes: HEXB or HEXD or HEXA
   MetaNetX MNXR101842

48. MAR07407, EC 3.2.1.52
   2 H2O + keratan sulfate I, degradation product 24 -> H+ + keratan sulfate I, degradation product 26 + N-acetylglucosamine + sulfate  (lysosome)
   Genes: HEXB or HEXD or HEXA
   MetaNetX MNXR101841

49. MAR07403, EC 3.2.1.52
   2 H2O + keratan sulfate I, degradation product 21 -> H+ + keratan sulfate I, degradation product 23 + N-acetylglucosamine + sulfate  (lysosome)
   Genes: HEXB or HEXD or HEXA
   MetaNetX MNXR101840

50. MAR07398, EC 3.2.1.52
   2 H2O + keratan sulfate I, degradation product 18 -> H+ + keratan sulfate I, degradation product 20 + N-acetylglucosamine + sulfate  (lysosome)
   Genes: HEXB or HEXD or HEXA
   MetaNetX MNXR101839

51. MAR07395, EC 3.2.1.52
   2 H2O + keratan sulfate I, degradation product 15 -> H+ + keratan sulfate I, degradation product 17 + N-acetylglucosamine + sulfate  (lysosome)
   Genes: HEXB or HEXD or HEXA
   MetaNetX MNXR101838

52. MAR07391, EC 3.2.1.52
   2 H2O + keratan sulfate I, degradation product 12 -> H+ + keratan sulfate I, degradation product 14 + N-acetylglucosamine + sulfate  (lysosome)
   Genes: HEXB or HEXD or HEXA
   MetaNetX MNXR101837

53. MAR07387, EC 3.2.1.52
   2 H2O + keratan sulfate I, degradation product 9 -> H+ + keratan sulfate I, degradation product 11 + N-acetylglucosamine + sulfate  (lysosome)
   Genes: HEXB or HEXD or HEXA
   MetaNetX MNXR101836

54. MAR07382, EC 3.2.1.52
   3 H2O + keratan sulfate I, degradation product 6 -> H+ + keratan sulfate I, degradation product 8 + 2 N-acetylglucosamine + sulfate  (lysosome)
   Genes: HEXB or HEXD or HEXA
   MetaNetX MNXR101857

55. MAR07455, EC 3.1.6.4, 3.2.1.18, 3.2.1.23, 3.4.16.5
   H2O + keratan sulfate II (core 2-linked) -> keratan sulfate II (core 2-linked), degradation product 1 + N-acetylneuraminate  (lysosome)
   Genes: CTSA and GALNS and GLB1 and NEU1
   MetaNetX MNXR104387 Closed in the default model.

56. MAR07456, EC 3.1.6.4, 3.2.1.18, 3.2.1.23, 3.4.16.5
   H2O + keratan sulfate II (core 2-linked), degradation product 1 -> H+ + keratan sulfate II (core 2-linked), degradation product 2 + sulfate  (lysosome)
   Genes: CTSA and GALNS and GLB1 and NEU1
   MetaNetX MNXR104222 Closed in the default model.

57. MAR07457, EC 3.1.6.4, 3.2.1.18, 3.2.1.23, 3.4.16.5
   2 H2O + keratan sulfate II (core 2-linked), degradation product 2 -> 2 galactose + keratan sulfate II (core 2-linked), degradation product 3  (lysosome)
   Genes: CTSA and GALNS and GLB1 and NEU1
   MetaNetX MNXR99940 Closed in the default model.

58. MAR07458, EC 3.1.6.14
   H2O + keratan sulfate II (core 2-linked), degradation product 3 -> H+ + keratan sulfate II (core 2-linked), degradation product 4 + sulfate  (lysosome)
   Genes: GNS
   MetaNetX MNXR104223 Closed in the default model.

59. MAR07460, EC 3.2.1.52
   H2O + keratan sulfate II (core 2-linked), degradation product 4 -> keratan sulfate II (core 2-linked), degradation product 5 + N-acetylglucosamine  (lysosome)
   Genes: HEXB or HEXD or HEXA
   MetaNetX MNXR101823 Closed in the default model.

60. MAR07461, EC 3.1.6.4, 3.2.1.18, 3.2.1.23, 3.4.16.5
   H2O + keratan sulfate II (core 2-linked), degradation product 5 -> galactose + keratan sulfate II (core 2-linked), degradation product 6  (lysosome)
   Genes: CTSA and GALNS and GLB1 and NEU1
   MetaNetX MNXR99941 Closed in the default model.

61. MAR07462, EC 3.2.1.52
   2 H2O + keratan sulfate II (core 2-linked), degradation product 6 -> H+ + keratan sulfate II (core 2-linked), degradation product 8 + N-acetylglucosamine + sulfate  (lysosome)
   Genes: HEXB or HEXD or HEXA
   MetaNetX MNXR101848 Closed in the default model.

62. MAR07465, EC 3.1.6.4, 3.2.1.18, 3.2.1.23, 3.4.16.5
   H2O + keratan sulfate II (core 2-linked), degradation product 8 -> galactose + keratan sulfate II (core 2-linked), degradation product 9  (lysosome)
   Genes: CTSA and GALNS and GLB1 and NEU1
   MetaNetX MNXR99942 Closed in the default model.

63. MAR07466, EC 3.2.1.52
   H2O + keratan sulfate II (core 2-linked), degradation product 9 -> F1alpha + N-acetylglucosamine  (lysosome)
   Genes: HEXB or HEXD or HEXA
   MetaNetX MNXR101825 Closed in the default model.

64. MAR07467, EC 3.1.6.4, 3.2.1.18, 3.2.1.23, 3.4.16.5
   F1alpha + H2O -> core 6 + galactose  (lysosome)
   Genes: CTSA and GALNS and GLB1 and NEU1
   MetaNetX MNXR99943 Closed in the default model.

65. MAR07468
   core 6 + H2O -> N-acetylglucosamine + Tn-antigen  (lysosome)
   MetaNetX MNXR101903 Closed in the default model.

66. MAR07469, EC 3.2.1.49
   H+ + Tn-antigen + UDP -> [protein]-L-serine + UDP-N-acetyl-D-galactosamine  (lysosome)
   Genes: NAGA
   MetaNetX MNXR100001 Closed in the default model.

67. N-Acetylgalactosaminidase, Alpha- (MAR01524), EC 3.2.1.49
   H+ + Tn-antigen + UDP -> UDP-N-acetyl-D-galactosamine + Protein-Linked Serine Or Threonine Residue (O-Glycosylation Site)  (lysosome)
   Genes: NAGA
   Evidence: PMID 2174888, 2551294
   MetaNetX MNXR100001 Closed in the default model.

68. MAR07463, EC 3.1.6.14
   H2O + keratan sulfate II (core 2-linked), degradation product 6 -> H+ + keratan sulfate II (core 2-linked), degradation product 7 + sulfate  (lysosome)
   Genes: GNS
   MetaNetX MNXR104224 Closed in the default model.

69. MAR07464, EC 3.2.1.52
   H2O + keratan sulfate II (core 2-linked), degradation product 7 -> keratan sulfate II (core 2-linked), degradation product 8 + N-acetylglucosamine  (lysosome)
   Genes: HEXB or HEXD or HEXA
   MetaNetX MNXR101824 Closed in the default model.

70. MAR07459, EC 3.2.1.52
   2 H2O + keratan sulfate II (core 2-linked), degradation product 3 -> H+ + keratan sulfate II (core 2-linked), degradation product 5 + N-acetylglucosamine + sulfate  (lysosome)
   Genes: HEXB or HEXD or HEXA
   MetaNetX MNXR101847 Closed in the default model.

71. MAR07484, EC 3.1.6.4, 3.2.1.18, 3.2.1.23, 3.4.16.5
   H2O + keratan sulfate II (core 4-linked) -> keratan sulfate II (core 4-linked), degradation product 1 + N-acetylneuraminate  (lysosome)
   Genes: CTSA and GALNS and GLB1 and NEU1
   MetaNetX MNXR104388 Closed in the default model.

72. MAR07485, EC 3.1.6.4, 3.2.1.18, 3.2.1.23, 3.4.16.5
   H2O + keratan sulfate II (core 4-linked), degradation product 1 -> H+ + keratan sulfate II (core 4-linked), degradation product 2 + sulfate  (lysosome)
   Genes: CTSA and GALNS and GLB1 and NEU1
   MetaNetX MNXR104225 Closed in the default model.

73. MAR07486, EC 3.1.6.4, 3.2.1.18, 3.2.1.23, 3.4.16.5
   2 H2O + keratan sulfate II (core 4-linked), degradation product 2 -> 2 galactose + keratan sulfate II (core 4-linked), degradation product 3  (lysosome)
   Genes: CTSA and GALNS and GLB1 and NEU1
   MetaNetX MNXR99945 Closed in the default model.

74. MAR07487, EC 3.1.6.14
   H2O + keratan sulfate II (core 4-linked), degradation product 3 -> H+ + keratan sulfate II (core 4-linked), degradation product 4 + sulfate  (lysosome)
   Genes: GNS
   MetaNetX MNXR104226 Closed in the default model.

75. MAR07489, EC 3.2.1.52
   2 H2O + keratan sulfate II (core 4-linked), degradation product 4 -> keratan sulfate II (core 2-linked), degradation product 5 + 2 N-acetylglucosamine  (lysosome)
   Genes: HEXB or HEXD or HEXA
   MetaNetX MNXR101826 Closed in the default model.

76. MAR07488, EC 3.2.1.52
   3 H2O + keratan sulfate II (core 4-linked), degradation product 3 -> H+ + keratan sulfate II (core 2-linked), degradation product 5 + 2 N-acetylglucosamine + sulfate  (lysosome)
   Genes: HEXB or HEXD or HEXA
   MetaNetX MNXR101849 Closed in the default model.

Genes: FUCA2, FUCA1, AGA, ENGASE, CTSA, GALNS, GLB1, NEU1, GNS, HEXB, HEXD, HEXA, NAGA